One subsystem of myb71 (jotech/gapseq), a genome-scale metabolic model of an organism or community that the file does not name: 4 reactions and 19 genes.

- H2O + NAD + 4-Hydroxymuconic semialdehyde -> 2 H+ + NADH + Maleylacetate in the cytosol. 4-Hydroxymuconic-semialdehyde:NAD+ oxidoreductase (EC 1.2.1.61), encoded by MYb71_1_209 or MYb71_1_2136 or MYb71_1_215 or MYb71_1_2166 or MYb71_1_2357 or MYb71_1_2579 or MYb71_1_410 or MYb71_1_601 or MYb71_1_948 or MYb71_2_1016 or MYb71_2_1409 or MYb71_2_1903 or MYb71_2_2012 or MYb71_2_2113 or MYb71_2_260 or MYb71_2_451 or MYb71_2_54 or MYb71_2_757.
- H+ + NADH + Maleylacetate -> NAD + 3-Oxoadipate in the cytosol. 3-oxoadipate:NAD+ oxidoreductase (EC 1.3.1.32), encoded by MYb71_1_209 or MYb71_1_2136 or MYb71_1_215 or MYb71_1_2166 or MYb71_1_2357 or MYb71_1_2579 or MYb71_1_410 or MYb71_1_601 or MYb71_1_948 or MYb71_2_1016 or MYb71_2_1409 or MYb71_2_1903 or MYb71_2_2012 or MYb71_2_2113 or MYb71_2_260 or MYb71_2_451 or MYb71_2_757 or MYb71_2_917.
- H+ + NADPH + Maleylacetate -> NADP + 3-Oxoadipate in the cytosol. 3-oxoadipate:NADP+ oxidoreductase (EC 1.3.1.32), encoded by MYb71_1_209 or MYb71_1_2136 or MYb71_1_215 or MYb71_1_2166 or MYb71_1_2357 or MYb71_1_2579 or MYb71_1_410 or MYb71_1_601 or MYb71_1_948 or MYb71_2_1016 or MYb71_2_1409 or MYb71_2_1903 or MYb71_2_2012 or MYb71_2_2113 or MYb71_2_260 or MYb71_2_451 or MYb71_2_757 or MYb71_2_917.
- H+ + NADH + 5-Methylmaleylacetate -> NAD + 2-Methyl-3-oxoadipate in the cytosol. maleylacetate reductase (EC 1.3.1.32), encoded by MYb71_1_209 or MYb71_1_2136 or MYb71_1_215 or MYb71_1_2166 or MYb71_1_2357 or MYb71_1_2579 or MYb71_1_410 or MYb71_1_601 or MYb71_1_948 or MYb71_2_1016 or MYb71_2_1409 or MYb71_2_1903 or MYb71_2_2012 or MYb71_2_2113 or MYb71_2_260 or MYb71_2_451 or MYb71_2_757 or MYb71_2_917.

Genes: MYb71_1_209, MYb71_1_2136, MYb71_1_215, MYb71_1_2166, MYb71_1_2357, MYb71_1_2579, MYb71_1_410, MYb71_1_601, MYb71_1_948, MYb71_2_1016, MYb71_2_1409, MYb71_2_1903, MYb71_2_2012, MYb71_2_2113, MYb71_2_260, MYb71_2_451, MYb71_2_757, MYb71_2_917, MYb71_2_54

Subsystem: 4-hydroxyacetophenone degradation